blankName (saracardoso/Metabolic_Models): Fatty acid biosynthesis
Organism: Homo sapiens
62 reactions and 22 genes.

reaction | equation | compartment | EC | gene rule | PMID
MAR00709 | H2O + palmitoyl-CoA → CoA + H+ + palmitate | peroxisome | 3.1.2.2, 3.1.2.22 | ACOT7 or ACOT2 or PPT1 or BAAT or ACOT4 or ACOT1 or ACOT6 or PPT2 or EGFL8 | 10092594, 6151837 Closed in the default model.
MAR02172 | dodecanoyl-[ACP] + H2O → [ACP] + H+ + lauric acid | cytosol | 3.1.2.14, 3.1.2.21 | OLAH or FASN | - Closed in the default model.
MAR02150 | [ACP] + acetyl-CoA → acetyl-[ACP] + CoA | cytosol | 2.3.1.85 | FASN | 11750882, 4452359, 6137188, 7567999, 7834997, 8962082
MAR02151 | [ACP] + malonyl-CoA → CoA + malonyl-[ACP] | cytosol | 2.3.1.85, 2.3.1.39 | MCAT or FASN | 11750882, 12882974, 4452359, 6137188, 7567999, 7834997, 8962082
MAR02322: 3-Oxoacyl-Acp Synthase, Mitochondrial Polyunsaturated Fatty Acid Biosynthesis | H+ + hexadecanoyl-[ACP] + malonyl-[ACP] → [ACP] + CO2 + 3-Oxostearoyl-ACP | cytosol | 2.3.1.85 | OXSM | 11750882, 4452359, 6137188, 7567999, 7834997, 8962082
MAR02323: Fatty Acid Synthase Polyunsaturated Fatty Acid Biosynthesis | H+ + NADPH + 3-Oxostearoyl-ACP → NADP+ + 3-Hydroxystearoyl-ACP | cytosol | 2.3.1.85 | FASN | 11750882, 4452359, 6137188, 7567999, 7834997, 8962082
MAR02325: Fatty Acid Synthase Polyunsaturated Fatty Acid Biosynthesis | 3-Hydroxystearoyl-ACP → H2O + (2E)-Octadecenoyl-ACP | cytosol | 2.3.1.85 | FASN | 7567999
MAR02327: Fatty Acid Synthase Polyunsaturated Fatty Acid Biosynthesis | H+ + NADPH + (2E)-Octadecenoyl-ACP → NADP+ + Stearoyl-ACP | cytosol | 2.3.1.85 | FASN | 7567999
MAR02329: Oleoyl-Acp Hydrolase | H2O + Stearoyl-ACP → [ACP] + H+ + stearate | cytosol | 2.3.1.85 | OLAH | 7567999
MAR02177 | H2O + tetradecanoyl-[ACP] → [ACP] + H+ + myristic acid | cytosol | 3.1.2.14, 2.3.1.85 | OLAH or FASN | -
MAR02182 | H2O + hexadecanoyl-[ACP] → [ACP] + H+ + palmitate | cytosol | 3.1.2.14, 2.3.1.85 | OLAH or FASN | 7567999 Closed in the default model.
MAR11305: Fas180 | 3 H+ + malonyl-CoA + 2 NADPH + palmitate → CO2 + CoA + H2O + 2 NADP+ + stearate | cytosol | 2.7.1.91 | - | 22041191 Closed in the default model.
MAR02248 | H2O + tridecanoyl-[ACP] → [ACP] + H+ + tridecylic acid | cytosol | 3.1.2.14, 2.3.1.85 | OLAH or FASN | -
MAR02253 | H2O + pentadecanoyl-[ACP] → [ACP] + H+ + pentadecylic acid | cytosol | 3.1.2.14, 2.3.1.85 | OLAH or FASN | - Closed in the default model.
MAR02258 | H2O + heptadecanoyl-[ACP] → [ACP] + H+ + margaric acid | cytosol | 3.1.2.14, 2.3.1.85 | OLAH or FASN | -
MAR00145: Fatty Acyl Coenzyme A Desaturase (N-C18:2CoA -> N-C18:3CoA) | H+ + linolenoyl-CoA + NADH + O2 → (6Z,9Z,12Z,15Z)-octadecatetraenoyl-CoA + 2 H2O + NAD+ | cytosol | 1.14.19.1 | FADS2 | - Closed in the default model.
MAR00745: Fatty-Acyl Coenzyme A Elongation (N-C20:4CoA) | (6Z,9Z,12Z,15Z)-octadecatetraenoyl-CoA + 5 H+ + malonyl-CoA + 4 NADPH + O2 → (8Z,11Z,14Z,17Z)-eicosatetraenoyl-CoA + CO2 + CoA + 3 H2O + 4 NADP+ | cytosol | 2.3.1.86 | ELOVL5 or ELOVL4 or ELOVL6 or ELOVL2 | 11138005, 15189125 Closed in the default model.
MAR00186: Fatty Acyl Coenzyme A Desaturase (N-C20:4CoA -> N-C20:5CoA) | (8Z,11Z,14Z,17Z)-eicosatetraenoyl-CoA + H+ + NADH + O2 → (5Z,8Z,11Z,14Z,17Z)-eicosapentaenoyl-CoA + 2 H2O + NAD+ | cytosol | 1.14.19.1 | FADS1 | - Closed in the default model.
MAR00749: Fatty-Acyl Coenzyme A Elongation (N-C20:5CoA) | (5Z,8Z,11Z,14Z,17Z)-eicosapentaenoyl-CoA + 5 H+ + malonyl-CoA + 4 NADPH + O2 → (7Z,10Z,13Z,16Z,19Z)-docosapentaenoyl-CoA + CO2 + CoA + 3 H2O + 4 NADP+ | cytosol | 2.3.1.86 | ELOVL5 or ELOVL4 or ELOVL6 or ELOVL2 | 11138005, 15189125 Closed in the default model.
MAR00152: Fatty Acyl Coenzyme A Desaturase (N-C18:2CoA -> N-C18:3CoA) | H+ + linoleoyl-CoA + NADH + O2 → gamma-linolenoyl-CoA + 2 H2O + NAD+ | cytosol | 1.14.99.25 | FADS2 or FADS1 | -
MAR00743: Fatty-Acyl Coenzyme A Elongation (N-C18:3CoA) | gamma-linolenoyl-CoA + 5 H+ + malonyl-CoA + 4 NADPH + O2 → CO2 + CoA + dihomo-gamma-linolenoyl-CoA + 3 H2O + 4 NADP+ | cytosol | 2.3.1.86 | ELOVL5 or ELOVL4 or ELOVL6 or ELOVL2 | 11138005, 15189125 Closed in the default model.
MAR00181: Fatty Acyl Coenzyme A Desaturase (N-C20:3CoA -> N-C20:4CoA) | dihomo-gamma-linolenoyl-CoA + H+ + NADH + O2 → arachidonyl-CoA + 2 H2O + NAD+ | cytosol | 1.14.19.1 | FADS1 | - Closed in the default model.
MAR00747: Fatty-Acyl Coenzyme A Elongation (N-C20:4CoA) | arachidonyl-CoA + 5 H+ + malonyl-CoA + 4 NADPH + O2 → (7Z,10Z,13Z,16Z)-docosatetraenoyl-CoA + CO2 + CoA + 3 H2O + 4 NADP+ | cytosol | 2.3.1.86 | ELOVL5 or ELOVL4 or ELOVL6 or ELOVL2 | 11138005, 15189125 Closed in the default model.
MAR00205: Fatty Acyl Coenzyme A Desaturase (N-C22:4CoA -> N-C22:5CoA) | H+ + NADH + O2 + (7Z,10Z,13Z,16Z)-docosatetraenoyl-CoA → (4Z,7Z,10Z,13Z,16Z)-docosapentaenoyl-CoA + 2 H2O + NAD+ | peroxisome | 1.14.19.1 | - | -
MAR00218: Fatty Acyl Coenzyme A Desaturase (N-C22:5CoA -> N-C22:6CoA) | H+ + NADH + O2 + (7Z,10Z,13Z,16Z,19Z)-docosapentaenoyl-CoA → (4Z,7Z,10Z,13Z,16Z,19Z)-docosahexaenoyl-CoA + 2 H2O + NAD+ | peroxisome | 1.14.19.1 | - | -
MAR01036: Fatty Acyl Coenzyme A Synthase (N-C8:0CoA), Lumped Reaction | acetyl-CoA + 9 H+ + 3 malonyl-CoA + 6 NADPH → 3 CO2 + 3 CoA + 3 H2O + 6 NADP+ + octanoyl-CoA | cytosol | 2.3.1.86 | FASN | 11756679, 15507492, 2669958
MAR01012: Fatty Acyl Coenzyme A Synthase (N-C10:0CoA) | 3 H+ + malonyl-CoA + 2 NADPH + octanoyl-CoA → CO2 + CoA + decanoyl-CoA + H2O + 2 NADP+ | cytosol | 2.3.1.86 | - | 11756679, 15507492, 2669958 Closed in the default model.
MAR01019: Fatty-Acyl Coenzyme A Synthase (N-C12:0CoA) | decanoyl-CoA + 3 H+ + malonyl-CoA + 2 NADPH → CO2 + CoA + H2O + lauroyl-CoA + 2 NADP+ | cytosol | 2.3.1.86 | - | 11756679, 15507492 Closed in the default model.
MAR01024: Fatty-Acyl Coenzyme A Synthase (N-C14:0CoA) | 3 H+ + lauroyl-CoA + malonyl-CoA + 2 NADPH → CO2 + CoA + H2O + myristoyl-CoA + 2 NADP+ | cytosol | 2.3.1.86 | - | 11756679, 15507492, 2669958 Closed in the default model.
MAR01031: Fatty-Acyl Coenzyme A Synthase (N-C16:0CoA) | 3 H+ + malonyl-CoA + myristoyl-CoA + 2 NADPH → CO2 + CoA + H2O + 2 NADP+ + palmitoyl-CoA | cytosol | 2.3.1.86 | - | 11756679, 15507492, 2669958 Closed in the default model.
MAR00144: Palmitoyl Coenzyme A Desaturase (N-C16:0CoA -> N-C16:1CoA) | H+ + NADH + O2 + palmitoyl-CoA → 2 H2O + NAD+ + palmitoleoyl-CoA | cytosol | 1.14.19.1 | SCD | 14967823
MAR03618: RE3241C | H+ + malonyl-CoA + palmitoleoyl-CoA → CO2 + CoA + 3-Oxo-Cis-9-Octadecenoyl Coenzyme A | cytosol | 2.3.1.16 | ELOVL5 or ELOVL4 or ELOVL6 or ELOVL2 | 10970790 Closed in the default model.
MAR03620: RE3242C | H+ + NADPH + 3-Oxo-Cis-9-Octadecenoyl Coenzyme A → NADP+ + 3(S)-Hydroxy-Cis-9-Octadecenoyl Coenzyme A | cytosol | 2.3.1.16 | - | 10970790 Closed in the default model.
MAR03623: RE3243C | 3(S)-Hydroxy-Cis-9-Octadecenoyl Coenzyme A → H2O + Trans,Cis-2,9-Octadecadienoyl Coenzyme A | cytosol | 4.2.1.17 | - | 10970790, 11567032, 2114179 Closed in the default model.
MAR03745: RE3244C | H+ + NADPH + Trans,Cis-2,9-Octadecadienoyl Coenzyme A → NADP+ + oleoyl-CoA | cytosol | 5.1.99.4 | - | 10970790 Closed in the default model.
MAR00149: Fatty Acyl Coenzyme A Desaturase (N-C18:1CoA -> N-C18:2CoA) | H+ + NADH + O2 + oleoyl-CoA → (6Z,9Z)-octadecadienoyl-CoA + 2 H2O + NAD+ | cytosol | 1.14.99.25 | FADS2 | - Closed in the default model.
MAR01032: Fatty-Acyl Coenzyme A Synthase (N-C18:0CoA) | 3 H+ + malonyl-CoA + 2 NADPH + palmitoyl-CoA → CO2 + CoA + H2O + 2 NADP+ + stearoyl-CoA | cytosol | 2.3.1.86 | - | 11756679, 15507492, 2669958 Closed in the default model.
MAR00146: Stearoyl Coenzyme A Desaturase (N-C18:0CoA -> N-C18:1CoA) | H+ + NADH + O2 + stearoyl-CoA → 2 H2O + NAD+ + oleoyl-CoA | cytosol | 1.14.19.1 | SCD | 14967823
MAR00147: Stearoyl Coenzyme A Desaturase (N-C18:0CoA -> N-C18:1CoA) | H+ + NADH + O2 + stearoyl-CoA → 2 H2O + NAD+ + 11-Octadecenoyl Coenzyme A | cytosol | 1.14.19.1 | SCD | 14967823
MAR00150: Fatty Acyl Coenzyme A Desaturase (N-C18:1CoA -> N-C18:2CoA) | H+ + NADH + O2 + 11-Octadecenoyl Coenzyme A → (6Z,9Z)-octadecadienoyl-CoA + 2 H2O + NAD+ | cytosol | 1.14.19.1 | FADS2 | - Closed in the default model.
MAR00148: Stearoyl Coenzyme A Desaturase (N-C18:0CoA -> N-C18:1CoA) | H+ + NADH + O2 + stearoyl-CoA → (2E)-octadecenoyl-CoA + 2 H2O + NAD+ | cytosol | 1.14.19.1 | SCD | 14967823
MAR00151: Fatty Acyl Coenzyme A Desaturase (N-C18:1CoA -> N-C18:2CoA) | (2E)-octadecenoyl-CoA + H+ + NADH + O2 → (6Z,9Z)-octadecadienoyl-CoA + 2 H2O + NAD+ | cytosol | 1.14.99.25 | FADS2 | - Closed in the default model.
MAR09938: Desaturation of Myristic Acid to 9-Tetradecenoic Acid | H+ + myristoyl-CoA + NADH + O2 → 2 H2O + NAD+ + Tetradecenoyl Coenzyme A (N-C14:1) | cytosol | 1.14.19.1 | FADS2 | - Closed in the default model.
MAR01471: B-Ketoacyl Synthetase (Palmitate, N-C16:0) | acetyl-CoA + 20 H+ + 7 malonyl-CoA + 14 NADPH → 7 CO2 + 8 CoA + 6 H2O + 14 NADP+ + palmitate | cytosol | 2.3.1.85 | - | 11756679, 15507492, 2669958 Closed in the default model.
MAR02185: (3R)-3-Hydroxytetradecanoyl-[Acyl-Carrier-Protein]:NADP+ Oxidoreductase Fatty Acid Biosynthesis | HMA + NADP+ → 3-oxotetradecanoyl-[ACP] + H+ + NADPH | cytosol | 2.3.1.85 | FASN | 11750882, 4452359, 6137188, 7567999, 7834997, 8962082
MAR02494: RE0569E | H+ + malonyl-CoA + eicosanoyl-CoA → CO2 + CoA + 3-oxodocosanoyl-CoA | extracellular | - | LOXL2 | 10479480 Closed in the default model.
MAR03619: RE3241R | H+ + malonyl-CoA + palmitoleoyl-CoA → CO2 + CoA + 3-Oxo-Cis-9-Octadecenoyl Coenzyme A | endoplasmic reticulum | 2.3.1.16 | ELOVL5 or ELOVL1 or ELOVL6 or ELOVL2 | 10970790
MAR03621: RE3242R | H+ + NADPH + 3-Oxo-Cis-9-Octadecenoyl Coenzyme A ⇌ NADP+ + 3(S)-Hydroxy-Cis-9-Octadecenoyl Coenzyme A | endoplasmic reticulum | 4.2.1.17 | ELOVL1 | 10970790
MAR03624: RE3243R | 3(S)-Hydroxy-Cis-9-Octadecenoyl Coenzyme A ⇌ H2O + Trans,Cis-2,9-Octadecadienoyl Coenzyme A | endoplasmic reticulum | 4.2.1.17 | ELOVL1 | 10970790, 11567032, 2114179
MAR03749: RE3244R | H+ + NADPH + Trans,Cis-2,9-Octadecadienoyl Coenzyme A ⇌ NADP+ + oleoyl-CoA | endoplasmic reticulum | - | ELOVL1 | 10970790
MAR03604: RE3224R | H+ + malonyl-CoA + oleoyl-CoA → CO2 + CoA + 3-oxo-11-cis-eicosenoyl-CoA | endoplasmic reticulum | - | ELOVL5 or ELOVL1 or ELOVL6 or ELOVL2 | 10970790
MAR03607: RE3227R | H+ + NADPH + 3-oxo-11-cis-eicosenoyl-CoA ⇌ NADP+ + 3(S)-hydroxy-11-cis-eicosenoyl-CoA | endoplasmic reticulum | - | ELOVL1 | 10970790
MAR03608: RE3228R | 3(S)-hydroxy-11-cis-eicosenoyl-CoA ⇌ H2O + trans,cis-2,11-eicosadienoyl-CoA | endoplasmic reticulum | - | ELOVL1 | 10970790
MAR03609: RE3229R | H+ + NADPH + trans,cis-2,11-eicosadienoyl-CoA ⇌ (11Z)-eicosenoyl-CoA + NADP+ | endoplasmic reticulum | - | ELOVL1 | 10970790
MAR03605: RE3225R | (11Z)-eicosenoyl-CoA + H+ + malonyl-CoA → CO2 + CoA + 3-oxo-13cis-docosenoyl-CoA | endoplasmic reticulum | - | ELOVL5 or ELOVL1 or ELOVL6 or ELOVL2 | 10970790
MAR03610: RE3230R | H+ + NADPH + 3-oxo-13cis-docosenoyl-CoA ⇌ NADP+ + 3(S)-hydroxy-13-cis-docosenoyl-CoA | endoplasmic reticulum | - | ELOVL1 | 10970790
MAR03611: RE3231R | 3(S)-hydroxy-13-cis-docosenoyl-CoA ⇌ H2O + trans,cis-2,13-docosadienoyl-CoA | endoplasmic reticulum | - | ELOVL1 | 10970790
MAR03612: RE3232R | H+ + NADPH + trans,cis-2,13-docosadienoyl-CoA ⇌ (13Z)-docosenoyl-CoA + NADP+ | endoplasmic reticulum | - | ELOVL1 | 10970790
MAR03606: RE3226R | (13Z)-docosenoyl-CoA + H+ + malonyl-CoA → CO2 + CoA + 3-oxo-cis-15-tetracosaenoyl-CoA | endoplasmic reticulum | - | ELOVL5 or ELOVL1 or ELOVL6 or ELOVL2 | 10970790
MAR03615: RE3234R | H+ + NADPH + 3-oxo-cis-15-tetracosaenoyl-CoA ⇌ NADP+ + 3(S)-hydroxy-cis-15-tetracosaenoyl-CoA | endoplasmic reticulum | 1.1.1.35 | ELOVL1 | 10970790
MAR03616: RE3235R | 3(S)-hydroxy-cis-15-tetracosaenoyl-CoA ⇌ H2O + trans,cis-2,15-tetracosadienoyl-CoA | endoplasmic reticulum | 1.1.1.35 | ELOVL1 | 10970790
MAR03617: RE3236R | H+ + NADPH + trans,cis-2,15-tetracosadienoyl-CoA ⇌ (15Z)-tetracosenoyl-CoA + NADP+ | endoplasmic reticulum | - | ELOVL1 | 10970790